Starch and sucrose metabolism in Saccharomyces cerevisiae S288C
Subsystem of Results_151012_ethanol_0.25_iMM904_NADcorrected_1127_FTHFLm_YPEtoh (tlawrence3/Tasmanian-Devil), a genome-scale metabolic model of Saccharomyces cerevisiae S288C. It holds 3 reactions and 10 genes.
The model file names no subsystems; reactions are grouped by the subsystem or pathway that their identifiers have in BiGG, VMH, KEGG or MetaCyc, so a group may be only a fragment of its pathway.

- 1 3 beta D Glucan + H2O => D_Glucose in the cytosol. Endo 1 3 beta glucan glucohydrase, encoded by BGL2.
- 1 3 beta D Glucan + H2O => D_Glucose in the extracellular space. Exo 1 3 beta glucan glucohydrase, encoded by SPR1 or EXG2 or EXG1.
- H2O + Maltose => 2 D_Glucose in the cytosol. Alpha glucosidase (EC 3.2.1.20), encoded by MAL32 or MAL12 or IMA4 or IMA1 or IMA3 or IMA5.

Genes: BGL2, SPR1, EXG2, EXG1, MAL32, MAL12, IMA4, IMA1, IMA3, IMA5